1950698.0 (lanl/friendlyNets): Arginine and proline metabolism
Organism: Bacteroidales bacterium UBA6428
18 reactions and 11 genes.
The model file names no subsystems; reactions are grouped by the subsystem or pathway that their identifiers have in BiGG, VMH, KEGG or MetaCyc, so a group may be only a fragment of its pathway.

1. ATP:L-glutamate 5-phosphotransferase (rxn00179_c0), EC 2.7.2.11
   L-Glutamate + ATP -> L-Glutamyl 5-phosphate + ADP  (cytosol)
   Genes: MDA3822493.1

2. L-glutamate-5-semialdehyde:NADP+ 5-oxidoreductase (phosphorylating) (rxn02373_c0), EC 1.2.1.41
   NADPH + H+ + L-Glutamyl 5-phosphate -> L-Glutamate5-semialdehyde + NADP + Phosphate  (cytosol)
   Genes: MDA3821546.1 or MDA3824273.1

3. L-glutamate 5-semialdehyde dehydratase (spontaneous) (rxn02374_c0)
   L-Glutamate5-semialdehyde -> H2O + H+ + 1-Pyrroline-5-carboxylate  (cytosol)

4. L-Proline:NADP+ 5-oxidoreductase (rxn00931_c0), EC 1.5.1.2
   NADP + L-Proline <-> 1-Pyrroline-5-carboxylate + NADPH + 2 H+  (cytosol)
   Genes: MDA3822490.1

5. L-Proline:NAD+ 5-oxidoreductase (rxn00929_c0), EC 1.5.1.2
   NAD + L-Proline <-> NADH + 2 H+ + 1-Pyrroline-5-carboxylate  (cytosol)
   Genes: MDA3822490.1

6. L-Ornithine:2-oxo-acid aminotransferase (rxn00467_c0), EC 2.6.1.13
   L-Glutamate + L-Glutamate5-semialdehyde -> 2-Oxoglutarate + Ornithine  (cytosol)

7. L-ornithine ammonia-lyase (cyclizing; L-proline-forming) (rxn00471_c0), EC 4.3.1.12
   Ornithine -> NH3 + L-Proline  (cytosol)
   Genes: MDA3823944.1

8. N2-Acetyl-L-ornithine amidohydrolase (rxn00469_c0), EC 3.5.1.14, 3.5.1.16
   N-Acetylornithine + H2O <-> Acetate + Ornithine  (cytosol)
   Genes: MDA3823618.1

9. N-acetyl-L-citrulline amidohydrolase (rxn15972_c0), EC 3.5.1.16
   N-Acetyl-L-citrulline + H2O <-> Acetate + Citrulline  (cytosol)
   Genes: MDA3823618.1

10. L-ornithine carboxy-lyase (putrescine-forming) (rxn00470_c0), EC 4.1.1.17
   Ornithine + H+ -> CO2 + Putrescine  (cytosol)

11. carboxyspermidine:NADP+ oxidoreductase (rxn15947_c0), EC 1.5.1.-, 1.5.1.43
   NADPH + H+ + Putrescine + L-Aspartate4-semialdehyde -> H2O + NADP + (2S)-2-amino-5-[(3-aminopropyl)amino]pentanoate  (cytosol)

12. carboxyspermidine carboxy-lyase (spermidine-forming) (rxn15949_c0), EC 4.1.1.-, 4.1.1.96
   (2S)-2-amino-5-[(3-aminopropyl)amino]pentanoate + H+ -> CO2 + Spermidine  (cytosol)

13. Acetyl-CoA:L-glutamate N-acetyltransferase (rxn00192_c0), EC 2.3.1.1
   Acetyl-CoA + L-Glutamate -> N-Acetyl-L-glutamate + CoA + H+  (cytosol)
   Genes: MDA3822043.1

14. L-Arginine iminohydrolase (rxn00395_c0), EC 3.5.3.6
   H2O + L-Arginine -> Citrulline + NH3  (cytosol)
   Genes: MDA3823961.1

15. L-arginine carboxy-lyase (agmatine-forming) (rxn00405_c0), EC 4.1.1.19
   L-Arginine + H+ -> Agmatine + CO2  (cytosol)
   Genes: MDA3822451.1

16. Agmatine amidinohydrolase (rxn00858_c0), EC 3.5.3.11
   H2O + Agmatine -> Urea + Putrescine  (cytosol)
   Genes: MDA3822452.1

17. 4-Aminobutyraldehyde:NAD+ oxidoreductase (rxn01459_c0), EC 1.2.1.3
   4-Aminobutanal + H2O + NADP -> GABA + NADPH + 2 H+  (cytosol)
   Genes: MDA3824290.1

18. 4-aminobutanal:NAD+ 1-oxidoreductase (rxn01851_c0), EC 1.2.1.-, 1.2.1.19, 1.2.1.3
   H2O + NAD + 4-Aminobutanal -> NADH + 2 H+ + GABA  (cytosol)
   Genes: MDA3824290.1